Bile acid metabolism in Enterococcus faecium UAA724
Subsystem of AGORA2 Enterococcus faecium UAA724, a genome-scale metabolic model of Enterococcus faecium UAA724, version 2.01. It holds 4 reactions and 2 genes.

reaction | equation | compartment | EC | gene rule | PMID
Glycochenodeoxycholate hydrolysis by bile salt hydrolase (EC 3.5.1.24) | glycochenodeoxycholate + Water => chenodeoxycholate + Glycine + proton | extracellular space | - | 1157462.3.1358.peg or 1157462.3.1477.peg | -
Glycocholate hydrolysis by bile salt hydrolase (EC 3.5.1.24) | glycocholate + Water => Cholate + Glycine + proton | extracellular space | - | 1157462.3.1358.peg or 1157462.3.1477.peg | -
Taurochenodeoxycholate hydrolysis by bile salt hydrolase (EC 3.5.1.24, EC 3.5.1.74) | Water + taurochenodeoxycholate => chenodeoxycholate + proton + Taurine | extracellular space | - | 1157462.3.1358.peg or 1157462.3.1477.peg | -
Taurocholate hydrolysis by bile salt hydrolase (EC 3.5.1.24) | Water + taurocholate => Cholate + proton + Taurine | extracellular space | - | 1157462.3.1358.peg or 1157462.3.1477.peg | -

Genes: 1157462.3.1358.peg, 1157462.3.1477.peg